Starch metabolism in an organism or community that the file does not name
Subsystem of NT5052 (franciscozorrilla/melanie_screen_GEMs), a genome-scale metabolic model of an organism or community that the file does not name. It holds 3 reactions and 2 genes.
The model file names no subsystems; reactions are grouped by the subsystem or pathway that their identifiers have in BiGG, VMH, KEGG or MetaCyc, so a group may be only a fragment of its pathway.

1. Starch hydrolysis by alpha-1,4-amylase and alpha-1,6 pullulanase
   499 H2O + Starch n=1200 repeat units (300 repeat units amylose, 900 repeat units amylopectin, corresponds to potatoe starch) => 100 D-Glucose + 100 Maltose + 300 Maltotriose  (extracellular space)
   Genes: NZ_JADNLF010000006_1_145 and NZ_JADNLF010000008_1_21

2. Amylose hydrolysis by alpha-1,4-amylase
   199 H2O + Amylose (n=300 repeat units, alpha-1,4-glc) => 100 D-Glucose + 100 Maltose  (extracellular space)
   Genes: NZ_JADNLF010000006_1_145

3. Pullulane hydrolysis by alpha-1,6 pullulanase and ?
   399 H2O + Pullulan (n=1200 repeat units, alpha-1,4 and alph-1,6 bounds) => 400 Maltotriose  (extracellular space)
   Genes: NZ_JADNLF010000008_1_21